A KEGG organism pathway
Organism: Burkholderia pseudomallei A79A (Prokaryotes > Bacteria > Betaproteobacteria > Burkholderia)
Derived from the reference map by orthology, which does not show that the pathway is active here.

[Reaction sequence 1]
(1) D-Glucose 1-phosphate => dTDP-glucose. dTTP + D-Glucose 1-phosphate <=> Diphosphate + dTDP-glucose (R02328, EC 2.7.7.24). Catalysed by glucose-1-phosphate thymidylyltransferase: rfbA (X996_1475).
(2) dTDP-glucose => dTDP-4-oxo-6-deoxy-D-glucose. dTDP-glucose <=> dTDP-4-oxo-6-deoxy-D-glucose + H2O (R06513, EC 4.2.1.46). Catalysed by dTDP-glucose 4,6-dehydratase: rfbB (X996_1474).
(3) dTDP-4-oxo-6-deoxy-D-glucose <=> dTDP-4-dehydro-beta-L-rhamnose (R06514, EC 5.1.3.13). Catalysed by dTDP-4-dehydrorhamnose 3,5-epimerase: rfbC (X996_1476).
(4) dTDP-4-dehydro-beta-L-rhamnose => dTDP-L-rhamnose. dTDP-L-rhamnose + NADP+ <=> dTDP-4-dehydro-beta-L-rhamnose + NADPH + H+ (R02777, EC 1.1.1.133). Catalysed by dTDP-4-dehydrorhamnose reductase: rfbD (X996_1477).

[Further reactions]
  D-Glucose 1-phosphate <=> D-Glucose 6-phosphate (R08639, EC 5.4.2.2). Catalysed by phosphomannomutase / phosphoglucomutase: X996_1494.
  1D-myo-Inositol 3-phosphate => myo-Inositol. 1D-myo-Inositol 3-phosphate + H2O <=> myo-Inositol + Orthophosphate (R01187, EC 3.1.3.25). Catalysed by myo-inositol-1(or 4)-monophosphatase: X996_1916.
  myo-Inositol => 2,4,6/3,5-Pentahydroxycyclohexanone. myo-Inositol + NAD+ <=> 2,4,6/3,5-Pentahydroxycyclohexanone + NADH + H+ (R01183, EC 1.1.1.18). Catalysed by myo-inositol 2-dehydrogenase / D-chiro-inositol 1-dehydrogenase: X996_2713, X996_2714.
  D-Glucose => D-Glucose 6-phosphate. ATP + D-Glucose <=> ADP + D-Glucose 6-phosphate (R00299, EC 2.7.1.2). Catalysed by glucokinase: glk (X996_1552).

Name of this pathway: Streptomycin biosynthesis - Burkholderia pseudomallei A79A
KEGG pathway bpso00521
Class: Metabolism > Biosynthesis of other secondary metabolites

[Modules complete in this genome]
  dTDP-L-Rha biosynthesis, Glc-1P => dTDP-L-Rha (M00793)
